Pathway: Metabolic pathways - Octadecabacter arcticus (part 6 of 8)
KEGG pathway oar01100
Organism: Octadecabacter arcticus (Prokaryotes > Bacteria > Alphaproteobacteria > Octadecabacter)
Derived from the reference map by orthology, which does not show that the pathway is active here.

Further reactions
  Pantetheine 4'-phosphate <=> Dephospho-CoA. Dephospho-CoA + H2O <=> Pantetheine 4'-phosphate + AMP (R03036, EC 3.6.1.9). Catalysed by nucleoside triphosphate diphosphatase: mazG (OA238_c22760).
  Acetyl-CoA <=> Malonyl-CoA. Malonyl-CoA <=> Acetyl-CoA + CO2 (R00233, EC 4.1.1.9). Catalysed by malonyl-CoA decarboxylase: OA238_c07970.
  Acetoacetyl-CoA <=> Acetoacetate. Succinyl-CoA + Acetoacetate <=> Succinate + Acetoacetyl-CoA (R00410, EC 2.8.3.5). Catalysed by 3-oxoacid CoA-transferase subunit A: OA238_c31710; 3-oxoacid CoA-transferase subunit B: atoA (OA238_c31720).
  Acetoacetyl-CoA <=> (S)-3-Hydroxybutanoyl-CoA. (S)-3-Hydroxybutanoyl-CoA + NADP+ <=> Acetoacetyl-CoA + NADPH + H+ (R01976, EC 1.1.1.157). Catalysed by 3-hydroxybutyryl-CoA dehydrogenase: hbd.
  (S)-3-Hydroxybutanoyl-CoA <=> (R)-3-Hydroxybutanoyl-CoA (R03276, EC 5.1.2.3). Catalysed by 3-hydroxyacyl-CoA dehydrogenase / enoyl-CoA hydratase / 3-hydroxybutyryl-CoA epimerase: fadJ.
  (R)-3-Hydroxybutanoyl-CoA <=> Poly-beta-hydroxybutyrate. n (R)-3-Hydroxybutanoyl-CoA <=> Poly-beta-hydroxybutyrate + n CoA (R04254, EC 2.3.1.304). Catalysed by poly[(R)-3-hydroxyalkanoate] polymerase subunit PhaC: phbC (OA238_c06940).
  Poly-beta-hydroxybutyrate <=> (R)-3-((R)-3-Hydroxybutanoyloxy)butanoate. Poly-beta-hydroxybutyrate + H2O <=> Poly[(R)-3-hydroxybutanoate]x + (R)-3-((R)-3-Hydroxybutanoyloxy)butanoate (R05118, EC 3.1.1.75). Catalysed by poly(3-hydroxybutyrate) depolymerase: OA238_c06930.
  Episterol <=> 5,7,24(28)-Ergostatrienol. Episterol + 2 Ferrocytochrome b5 + Oxygen + 2 H+ <=> 5,7,24(28)-Ergostatrienol + 2 Ferricytochrome b5 + 2 H2O (R07505). Catalysed by Delta7-sterol 5-desaturase: OA238_c47600.
  3-Oxopropanoate <=> beta-Alanine. L-Alanine + 3-Oxopropanoate <=> Pyruvate + beta-Alanine (R00907, EC 2.6.1.18). Catalysed by beta-alanine--pyruvate transaminase: OA238_c01710.
  3-Oxopropanoate <=> beta-Alanine. beta-Alanine + 2-Oxoglutarate <=> 3-Oxopropanoate + L-Glutamate (R00908, EC 2.6.1.19). Catalysed by 4-aminobutyrate aminotransferase: gabT.
  Propanoyl-CoA <=> Propanoyl phosphate. Propanoyl-CoA + Orthophosphate <=> Propanoyl phosphate + CoA (R00921, EC 2.3.1.8). Catalysed by phosphate acetyltransferase: pta2.
  Glyoxylate + L-Aspartate <=> Oxaloacetate + Glycine. Glycine + Oxaloacetate <=> Glyoxylate + L-Aspartate (R00373, EC 2.6.1.35). Catalysed by glycine---oxaloacetate transaminase: sgaA.
  L-Glutamate <=> L-Glutamine. L-Glutamine + H2O <=> L-Glutamate + Ammonia (R00256, EC 3.5.1.2, 6.3.5.5). Catalysed by carbamoyl-phosphate synthase large subunit: carB; carbamoyl-phosphate synthase small subunit: carA; phosphoribosylformylglycinamidine synthase subunit PurQ / glutaminase: purQ.
  L-Glutamate <=> D-Glutamate (R00260, EC 5.1.1.3). Catalysed by glutamate racemase: murI (OA238_c11950).
  2-Oxoglutarate <=> L-Glutamate. 2 L-Glutamate + NADP+ <=> L-Glutamine + 2-Oxoglutarate + NADPH + H+ (R00114, EC 1.4.1.13). Catalysed by glutamate synthase (NADPH) large chain: gltB; glutamate synthase (NADPH) small chain: gltD.
  L-Glutamate <=> (S)-1-Pyrroline-5-carboxylate. (S)-1-Pyrroline-5-carboxylate + NAD+ + 2 H2O <=> L-Glutamate + NADH + H+ (R00707, EC 1.2.1.88). Catalysed by RHH-type transcriptional regulator, proline utilization regulon repressor / proline dehydrogenase / delta 1-pyrroline-5-carboxylate dehydrogenase: putA.
  2-Oxoglutarate <=> L-Glutamate. L-Glutamate + NAD+ + H2O <=> 2-Oxoglutarate + Ammonia + NADH + H+ (R00243, EC 1.4.1.3). Catalysed by glutamate dehydrogenase (NAD(P)+): gdhA, gluD.
  Glyoxylate <=> Glycolate. Glycolate + NADP+ <=> Glyoxylate + NADPH + H+ (R00465, EC 1.1.1.79). Catalysed by glyoxylate/hydroxypyruvate reductase: OA238_c08490.
  (4R)-4-Hydroxy-2-oxoglutarate <=> L-erythro-4-Hydroxyglutamate. L-erythro-4-Hydroxyglutamate + 2-Oxoglutarate <=> (4R)-4-Hydroxy-2-oxoglutarate + L-Glutamate (R05052, EC 2.6.1.1). Catalysed by aspartate aminotransferase: aatA; aspartate aminotransferase: tyrB.
  L-erythro-4-Hydroxyglutamate <=> L-1-Pyrroline-3-hydroxy-5-carboxylate. L-1-Pyrroline-3-hydroxy-5-carboxylate + NAD+ + 2 H2O <=> L-erythro-4-Hydroxyglutamate + NADH + H+ (R04444, EC 1.2.1.88). Catalysed by RHH-type transcriptional regulator, proline utilization regulon repressor / proline dehydrogenase / delta 1-pyrroline-5-carboxylate dehydrogenase: putA.
  L-erythro-4-Hydroxyglutamate <=> L-1-Pyrroline-3-hydroxy-5-carboxylate. L-1-Pyrroline-3-hydroxy-5-carboxylate + NADP+ + 2 H2O <=> L-erythro-4-Hydroxyglutamate + NADPH + H+ (R04445, EC 1.2.1.88). Catalysed by RHH-type transcriptional regulator, proline utilization regulon repressor / proline dehydrogenase / delta 1-pyrroline-5-carboxylate dehydrogenase: putA.
  L-erythro-4-Hydroxyglutamate <=> L-4-Hydroxyglutamate semialdehyde. L-erythro-4-Hydroxyglutamate + NADH + H+ <=> L-4-Hydroxyglutamate semialdehyde + NAD+ + H2O (R05051, EC 1.2.1.88). Catalysed by RHH-type transcriptional regulator, proline utilization regulon repressor / proline dehydrogenase / delta 1-pyrroline-5-carboxylate dehydrogenase: putA.
  (4R)-4-Hydroxy-2-oxoglutarate <=> L-erythro-4-Hydroxyglutamate. D-Aspartate + (4R)-4-Hydroxy-2-oxoglutarate <=> Oxaloacetate + L-erythro-4-Hydroxyglutamate (R05053, EC 2.6.1.21). Catalysed by D-alanine transaminase: dat (OA238_c37170).
  Glyoxylate <=> Glycolate. Glycolate + Acceptor <=> Glyoxylate + Reduced acceptor (R00476, EC 1.1.99.14). Catalysed by glycolate dehydrogenase FAD-linked subunit: glcD; glycolate dehydrogenase FAD-binding subunit: glcE; glycolate dehydrogenase iron-sulfur subunit: glcF.
  L-Serine + Glyoxylate <=> Glycine + Hydroxypyruvate. L-Serine + Pyruvate <=> Hydroxypyruvate + L-Alanine (R00585, EC 2.6.1.51). Catalysed by alanine-glyoxylate transaminase / serine-glyoxylate transaminase / serine-pyruvate transaminase: sgaA, OA238_c09560.
  Glycine <=> L-Threonine. L-Threonine <=> Glycine + Acetaldehyde (R00751, EC 4.1.2.48). Catalysed by threonine aldolase: ltaE2 (OA238_c32500).
  Pyruvate <=> (S)-Lactate. (S)-Lactate + 2 Ferricytochrome c <=> Pyruvate + 2 Ferrocytochrome c + 2 H+ (R00196, EC 1.1.2.3). Catalysed by L-lactate dehydrogenase (cytochrome): lldD1 (OA238_c30150).
  Acetate <=> Acetyl adenylate. ATP + Acetate <=> Diphosphate + Acetyl adenylate (R00316, EC 6.2.1.1). Catalysed by acetyl-CoA synthetase: acsA1, acsA2.
  Acetyl adenylate <=> Acetyl-CoA. Acetyl adenylate + CoA <=> AMP + Acetyl-CoA (R00236, EC 6.2.1.1). Catalysed by acetyl-CoA synthetase: acsA1, acsA2.
  Acetaldehyde <=> Acetate. Acetaldehyde + NAD+ + H2O <=> Acetate + NADH + H+ (R00710, EC 1.2.1.3). Catalysed by aldehyde dehydrogenase (NAD+): OA238_c31390, OA238_c34210, OA238_c35010, OA238_c44970, OA238_c47800.
  Acetaldehyde <=> Phosphonoacetaldehyde. Phosphonoacetaldehyde + H2O <=> Acetaldehyde + Orthophosphate (R00747, EC 3.11.1.1). Catalysed by phosphonoacetaldehyde hydrolase: phnX (OA238_c39220).
  Methylphosphonate <=> alpha-D-Ribose 1-methylphosphonate 5-triphosphate. ATP + Methylphosphonate <=> alpha-D-Ribose 1-methylphosphonate 5-triphosphate + Adenine (R10185, EC 2.7.8.37). Catalysed by alpha-D-ribose 1-methylphosphonate 5-triphosphate synthase subunit PhnL: phnL (OA238_c39260); alpha-D-ribose 1-methylphosphonate 5-triphosphate synthase subunit PhnI: phnI (OA238_c39290); alpha-D-ribose 1-methylphosphonate 5-triphosphate synthase subunit PhnH: phnH (OA238_c39300); alpha-D-ribose 1-methylphosphonate 5-triphosphate synthase subunit PhnG: phnG (OA238_c39310).
  alpha-D-Ribose 1-methylphosphonate 5-triphosphate <=> alpha-D-Ribose 1-methylphosphonate 5-phosphate. alpha-D-Ribose 1-methylphosphonate 5-triphosphate + H2O <=> alpha-D-Ribose 1-methylphosphonate 5-phosphate + Diphosphate (R10186, EC 3.6.1.63). Catalysed by alpha-D-ribose 1-methylphosphonate 5-triphosphate diphosphatase: phnM (OA238_c39230).
  alpha-D-Ribose 1-methylphosphonate 5-phosphate <=> alpha-D-Ribose 1,2-cyclic phosphate 5-phosphate. alpha-D-Ribose 1-methylphosphonate 5-phosphate + S-Adenosyl-L-methionine + Reduced acceptor <=> alpha-D-Ribose 1,2-cyclic phosphate 5-phosphate + Methane + L-Methionine + 5'-Deoxyadenosine + Acceptor (R10204, EC 4.7.1.1). Catalysed by alpha-D-ribose 1-methylphosphonate 5-phosphate C-P lyase: phnJ (OA238_c39280).
  alpha-D-Ribose 1,2-cyclic phosphate 5-phosphate <=> D-Ribose 1,5-bisphosphate. alpha-D-Ribose 1,2-cyclic phosphate 5-phosphate + H2O <=> D-Ribose 1,5-bisphosphate (R10205, EC 3.1.4.55). Catalysed by phosphoribosyl 1,2-cyclic phosphate phosphodiesterase: OA238_c26420.
  D-Ribose 1,5-bisphosphate <=> 5-Phospho-alpha-D-ribose 1-diphosphate. D-Ribose 1,5-bisphosphate + ATP <=> 5-Phospho-alpha-D-ribose 1-diphosphate + ADP (R06836, EC 2.7.4.23). Catalysed by ribose 1,5-bisphosphokinase: phnN (OA238_c39250).
  (S)-Lactate <=> Lactoyl-CoA. Lactoyl-CoA + Propanoate <=> (S)-Lactate + Propanoyl-CoA (R01449, EC 2.8.3.1). Catalysed by propionate CoA-transferase: pct (OA238_160p1100).
  Pyruvate <=> (R)-Lactate. (R)-Lactate + 2 Ferricytochrome c <=> Pyruvate + 2 Ferrocytochrome c + 2 H+ (R00197, EC 1.1.2.4). Catalysed by D-lactate dehydrogenase (cytochrome): OA238_c25700.
  Pyruvate <=> Acetyl-CoA. Pyruvate + CoA + NAD+ <=> Acetyl-CoA + CO2 + NADH + H+ (R00209, EC 1.2.1.104). Catalysed by pyruvate dehydrogenase E1 component subunit alpha: pdhA (OA238_c11040); pyruvate dehydrogenase E1 component subunit beta: pdhB (OA238_c11030); pyruvate dehydrogenase E1 component: OA238_160p1370; dihydrolipoyl dehydrogenase: lpdA1, lpdA2, lpdA4; pyruvate dehydrogenase E2 component (dihydrolipoyllysine-residue acetyltransferase): pdhC1 (OA238_c11020), pdhC2 (OA238_c43220).
  Pyruvate <=> L-Cysteine. L-Cysteine + H2O <=> Hydrogen sulfide + Pyruvate + Ammonia (R00782, EC 4.4.1.13). Catalysed by cysteine-S-conjugate beta-lyase: OA238_c02000.
  L-Cystine <=> Thiocysteine. L-Cystine + H2O <=> Pyruvate + Ammonia + Thiocysteine (R02408, EC 4.4.1.13). Catalysed by cysteine-S-conjugate beta-lyase: OA238_c02000.
  L-Cysteate <=> 3-Sulfopyruvate. L-Cysteate + 2-Oxoglutarate <=> 3-Sulfopyruvate + L-Glutamate (R02433, EC 2.6.1.1). Catalysed by aspartate aminotransferase: aatA; aspartate aminotransferase: tyrB.
  Pyruvate <=> D-Alanine. D-Alanine + 2-Oxoglutarate <=> Pyruvate + D-Glutamate (R01148, EC 2.6.1.21). Catalysed by D-alanine transaminase: dat.
  D-Alanine <=> D-Alanyl-D-alanine. ATP + 2 D-Alanine <=> ADP + Orthophosphate + D-Alanyl-D-alanine (R01150, EC 6.3.2.4). Catalysed by D-alanine-D-alanine ligase: ddl (OA238_c25770).
  Pyruvate <=> D-Alanine. D-Amino acid + Pyruvate <=> 2-Oxo acid + D-Alanine (R01344, EC 2.6.1.21). Catalysed by D-alanine transaminase: dat.
  Pyruvate <=> Mercaptopyruvate. Mercaptopyruvate + Thioredoxin <=> Hydrogen sulfide + Pyruvate + Thioredoxin disulfide (R03105, EC 2.8.1.2). Catalysed by thiosulfate/3-mercaptopyruvate sulfurtransferase: sseA (OA238_c01590), OA238_c24270.
  3-Sulfinylpyruvate <=> 3-Sulfino-L-alanine. 3-Sulfino-L-alanine + 2-Oxoglutarate <=> 3-Sulfinylpyruvate + L-Glutamate (R02619, EC 2.6.1.1). Catalysed by aspartate aminotransferase: aatA; aspartate aminotransferase: tyrB.
  L-Cysteine + [Enzyme]-cysteine <=> [Enzyme]-S-sulfanylcysteine. [Enzyme]-cysteine + L-Cysteine <=> [Enzyme]-S-sulfanylcysteine + L-Alanine (R07460, EC 2.8.1.7). Catalysed by cysteine desulfurase: OA238_c13940.
  Sulfoacetaldehyde <=> Acetyl phosphate. Sulfoacetaldehyde + Orthophosphate <=> Acetyl phosphate + Sulfite (R05651, EC 2.3.3.15). Catalysed by sulfoacetaldehyde acetyltransferase: xsc2 (OA238_c35870).
  Taurine <=> Sulfoacetaldehyde. Taurine + Pyruvate <=> Sulfoacetaldehyde + L-Alanine (R05652, EC 2.6.1.77). Catalysed by taurine-pyruvate aminotransferase: tpa (OA238_c35800).
  Mercaptopyruvate <=> L-Cysteine. L-Cysteine + 2-Oxoglutarate <=> Mercaptopyruvate + Glutamate (R00896, EC 2.6.1.1). Catalysed by aspartate aminotransferase: aatA; aspartate aminotransferase: tyrB.
  Phosphoenolpyruvate <=> Pyruvate. Nucleoside triphosphate + Pyruvate <=> NDP + Phosphoenolpyruvate (R02320, EC 2.7.1.40). Catalysed by pyruvate kinase: pykF.
  Glycine + Glyoxylate <=> D-erythro-3-Hydroxyaspartate. D-erythro-3-Hydroxyaspartate <=> Glycine + Glyoxylate (R09718, EC 4.1.3.41). Catalysed by 3-hydroxy-D-aspartate aldolase: OA238_c05550.
  D-erythro-3-Hydroxyaspartate <=> Iminoaspartate. D-erythro-3-Hydroxyaspartate <=> Iminoaspartate + H2O (R13464, EC 4.2.1.184). Catalysed by (3S)-3-hydroxy-D-aspartate dehydratase: OA238_c05560.
  Glyoxylate <=> Glycolate. Glycolate + NAD+ <=> Glyoxylate + NADH + H+ (R00717, EC 1.1.1.26). Catalysed by glyoxylate reductase: gyaR3.
  2-Oxoglutarate <=> Succinyl-CoA. 2-Oxoglutarate + CoA + NAD+ <=> Succinyl-CoA + CO2 + NADH + H+ (R08549, EC 1.2.1.105). Catalysed by 2-oxoglutarate dehydrogenase E1 component: sucA; dihydrolipoyl dehydrogenase: lpdA1, lpdA2, lpdA4; 2-oxoglutarate dehydrogenase E2 component (dihydrolipoamide succinyltransferase): sucB.
  D-Glutamate <=> D-Glutamine. D-Glutamine + H2O <=> D-Glutamate + Ammonia (R01579, EC 3.5.1.2). Catalysed by phosphoribosylformylglycinamidine synthase subunit PurQ / glutaminase: purQ.
  Succinate semialdehyde <=> 2,4-Dihydroxyhept-2-enedioate. Succinate semialdehyde + Pyruvate <=> 2,4-Dihydroxyhept-2-enedioate (R01647, EC 4.1.2.52). Catalysed by 4-hydroxy-2-oxoheptanedioate aldolase: yfaU (OA238_c21560).
  2-Hydroxy-2,4-pentadienoate <=> 2-Hydroxy-6-oxonona-2,4-diene-1,9-dioate. 2-Hydroxy-2,4-pentadienoate + Succinate <=> 2-Hydroxy-6-oxonona-2,4-diene-1,9-dioate + H2O (R02603, EC 3.7.1.14). Catalysed by 2-hydroxy-6-oxonona-2,4-dienedioate hydrolase: OA238_c05330.
  2-Hydroxy-6-oxoocta-2,4,7-trienoate <=> 3-Vinylcatechol. 3-Vinylcatechol + Oxygen <=> 2-Hydroxy-6-oxoocta-2,4,7-trienoate (R05404, EC 1.13.11.2). Catalysed by catechol 2,3-dioxygenase: OA238_c04590.
  2-Methylpropanoyl-CoA <=> 2-Methylprop-2-enoyl-CoA. 2-Methylpropanoyl-CoA + Acceptor <=> 2-Methylprop-2-enoyl-CoA + Reduced acceptor (R02661, EC 1.3.8.7). Catalysed by acyl-CoA dehydrogenase: OA238_c47100.
  2-Methylprop-2-enoyl-CoA <=> (S)-3-Hydroxyisobutyryl-CoA. 2-Methylprop-2-enoyl-CoA + H2O <=> (S)-3-Hydroxyisobutyryl-CoA (R04224, EC 4.2.1.17). Catalysed by 3-hydroxyacyl-CoA dehydrogenase / enoyl-CoA hydratase / 3-hydroxybutyryl-CoA epimerase: fadJ.
  (S)-3-Hydroxyisobutyrate <=> (S)-Methylmalonate semialdehyde. (S)-3-Hydroxyisobutyrate + NAD+ <=> (S)-Methylmalonate semialdehyde + NADH + H+ (R05066, EC 1.1.1.31). Catalysed by 3-hydroxyisobutyrate dehydrogenase: OA238_c11700, OA238_c19270.
  (S)-Methylmalonate semialdehyde <=> Propanoyl-CoA. (S)-Methylmalonate semialdehyde + CoA + NAD+ <=> Propanoyl-CoA + CO2 + NADH + H+ (R00935, EC 1.2.1.27). Catalysed by malonate-semialdehyde dehydrogenase (acetylating) / methylmalonate-semialdehyde dehydrogenase: mmsA.
  (S)-Methylmalonate semialdehyde <=> Methylmalonate. (S)-Methylmalonate semialdehyde + NAD+ + H2O <=> Methylmalonate + NADH + H+ (R03869, EC 1.2.1.3). Catalysed by aldehyde dehydrogenase (NAD+): OA238_c31390, OA238_c34210, OA238_c35010, OA238_c44970, OA238_c47800.
  (S)-Methylmalonate semialdehyde <=> L-3-Aminoisobutanoate. L-Alanine + (S)-Methylmalonate semialdehyde <=> Pyruvate + L-3-Aminoisobutanoate (R04187, EC 2.6.1.18). Catalysed by beta-alanine--pyruvate transaminase: OA238_c01710.
  D-Phenylalanine <=> Phenylpyruvate. D-Phenylalanine + H2O + Quinone <=> Phenylpyruvate + Ammonia + Hydroquinone (R01374, EC 1.4.5.1). Catalysed by D-amino-acid dehydrogenase: OA238_c13110.
  D-Phenylalanine <=> Phenylpyruvate. D-Phenylalanine + 2-Oxoglutarate <=> Phenylpyruvate + D-Glutamate (R01582, EC 2.6.1.21). Catalysed by D-alanine transaminase: dat.
  2-Phenylacetamide <=> Phenylacetic acid. 2-Phenylacetamide + H2O <=> Phenylacetic acid + Ammonia (R02540, EC 3.5.1.4). Catalysed by amidase: amiE (OA238_c47390).
  3-Fumarylpyruvate <=> Fumarate + Pyruvate. 3-Fumarylpyruvate + H2O <=> Fumarate + Pyruvate (R01085, EC 3.7.1.20). Catalysed by fumarylpyruvate hydrolase: OA238_c36170.
  L-Phenylalanine <=> 2-Phenylacetamide. L-Phenylalanine + Oxygen <=> 2-Phenylacetamide + CO2 (R00698, EC 1.11.1.21). Catalysed by catalase-peroxidase: katG (OA238_c19500).
  Mandelonitrile <=> Prunasin. Prunasin + H2O <=> Mandelonitrile + D-Glucose (R02558, EC 3.2.1.21). Catalysed by beta-glucosidase: bglA (OA238_c14760).
  Prunasin <=> Amygdalin. Prunasin + D-Glucose <=> Amygdalin + H2O (R02985, EC 3.2.1.21). Catalysed by beta-glucosidase: bglA.
  Quercetin <=> Isoquercitrin. Isoquercitrin + H2O <=> Quercetin + beta-D-Glucose (R13065, EC 3.2.1.21). Catalysed by beta-glucosidase: bglA.
  4-Coumaryl alcohol <=> p-Hydroxyphenyl lignin (R04007, EC 1.11.1.21). Catalysed by catalase-peroxidase: katG.
  Coniferyl alcohol <=> Guaiacyl lignin (R02596, EC 1.11.1.21). Catalysed by catalase-peroxidase: katG.
  Sinapyl alcohol <=> Syringyl lignin (R03919, EC 1.11.1.21). Catalysed by catalase-peroxidase: katG.
  Itaconate <=> Itaconyl-CoA. ATP + Itaconate + CoA <=> ADP + Orthophosphate + Itaconyl-CoA (R02404, EC 6.2.1.5). Catalysed by succinyl-CoA synthetase alpha subunit: sucD; succinyl-CoA synthetase beta subunit: sucC.
  2-Deoxy-5-keto-D-gluconic acid 6-phosphate <=> 2-Deoxy-5-keto-D-gluconic acid. 2-Deoxy-5-keto-D-gluconic acid + ATP <=> 2-Deoxy-5-keto-D-gluconic acid 6-phosphate + ADP (R05661, EC 2.7.1.92). Catalysed by 5-dehydro-2-deoxygluconokinase: iolC (OA238_c34890).
  D-Ribulose 5-phosphate <=> D-Ribulose. ATP + D-Ribulose <=> ADP + D-Ribulose 5-phosphate (R01526, EC 2.7.1.47). Catalysed by D-ribulokinase: OA238_c26230, OA238_c30000.
  D-Ribulose <=> Ribitol. Ribitol + NAD+ <=> D-Ribulose + NADH + H+ (R01895, EC 1.1.1.56). Catalysed by ribitol 2-dehydrogenase: OA238_c26240, OA238_c30010.
  GTP <=> GMP. GTP + H2O <=> GMP + Diphosphate (R00426, EC 3.6.1.9). Catalysed by nucleoside triphosphate diphosphatase: mazG.
  GTP <=> Guanosine 3'-diphosphate 5'-triphosphate. ATP + GTP <=> AMP + Guanosine 3'-diphosphate 5'-triphosphate (R00429, EC 2.7.6.5). Catalysed by GTP diphosphokinase / guanosine-3',5'-bis(diphosphate) 3'-diphosphatase: spoT (OA238_c02110).
  Guanosine 3'-diphosphate 5'-triphosphate <=> Guanosine 3',5'-bis(diphosphate). Guanosine 3'-diphosphate 5'-triphosphate + H2O <=> Guanosine 3',5'-bis(diphosphate) + Orthophosphate (R03409, EC 3.6.1.11, 3.6.1.40). Catalysed by exopolyphosphatase / guanosine-5'-triphosphate,3'-diphosphate pyrophosphatase: OA238_c06050, OA238_c21550.
  Guanosine 3',5'-bis(diphosphate) <=> GDP. Guanosine 3',5'-bis(diphosphate) + H2O <=> GDP + Diphosphate (R00336, EC 3.1.7.2). Catalysed by GTP diphosphokinase / guanosine-3',5'-bis(diphosphate) 3'-diphosphatase: spoT.
  GDP <=> GTP. GTP + Pyruvate <=> GDP + Phosphoenolpyruvate (R00430, EC 2.7.1.40). Catalysed by pyruvate kinase: pykF.
  Guanine <=> GMP. GMP + Diphosphate <=> Guanine + 5-Phospho-alpha-D-ribose 1-diphosphate (R01229, EC 2.4.2.22, 2.4.2.8). Catalysed by hypoxanthine phosphoribosyltransferase: hpt (OA238_c19080); xanthine phosphoribosyltransferase: gpt (OA238_c22400).
  Xanthine <=> Xanthosine 5'-phosphate. Xanthosine 5'-phosphate + Diphosphate <=> Xanthine + 5-Phospho-alpha-D-ribose 1-diphosphate (R02142, EC 2.4.2.22, 2.4.2.8). Catalysed by hypoxanthine phosphoribosyltransferase: hpt; xanthine phosphoribosyltransferase: gpt.
  Xanthosine 5'-phosphate <=> Xanthosine. Xanthosine 5'-phosphate + H2O <=> Xanthosine + Orthophosphate (R02719, EC 3.1.3.5). Catalysed by 5'/3'-nucleotidase: surE; 5'-nucleotidase / UDP-sugar diphosphatase: OA238_c32940.
  Xanthosine <=> Xanthine. Xanthosine + Orthophosphate <=> Xanthine + alpha-D-Ribose 1-phosphate (R02297, EC 2.4.2.1). Catalysed by purine-nucleoside phosphorylase: OA238_c04480; purine-nucleoside phosphorylase: deoD.
  dGTP <=> dGMP. dGTP + H2O <=> dGMP + Diphosphate (R01855, EC 3.6.1.-). Catalysed by XTP/dITP diphosphohydrolase: rdgB (OA238_c44310).
  dGTP <=> Deoxyguanosine. dGTP + H2O <=> Deoxyguanosine + Triphosphate (R01856, EC 3.1.5.1). Catalysed by dGTPase: OA238_c22930.
  Deoxyguanosine <=> dGMP. dGMP + H2O <=> Deoxyguanosine + Orthophosphate (R01968, EC 3.1.3.5, 3.1.3.89). Catalysed by 5'/3'-nucleotidase: surE; 5'-nucleotidase: OA238_c41930; 5'-nucleotidase / UDP-sugar diphosphatase: OA238_c32940.
  Deoxyguanosine <=> Guanine. Deoxyguanosine + Orthophosphate <=> Guanine + 2-Deoxy-D-ribose 1-phosphate (R01969, EC 2.4.2.1). Catalysed by purine-nucleoside phosphorylase: OA238_c04480; purine-nucleoside phosphorylase: deoD.
  Folinic acid <=> 5,10-Methenyltetrahydrofolate. ATP + Folinic acid + H+ <=> ADP + Orthophosphate + 5,10-Methenyltetrahydrofolate (R02301, EC 6.3.3.2). Catalysed by 5-formyltetrahydrofolate cyclo-ligase: OA238_c27880.
  Tetrahydrofolate <=> 10-Formyltetrahydrofolate. L-Methionyl-tRNA + 10-Formyltetrahydrofolate <=> Tetrahydrofolate + N-Formylmethionyl-tRNA (R03940, EC 2.1.2.9). Catalysed by methionyl-tRNA formyltransferase: fmt (OA238_c02040).
  Tetrahydrofolate <=> 5,10-Methenyltetrahydrofolate. 5'-Phosphoribosylglycinamide + 5,10-Methenyltetrahydrofolate + H2O <=> 5'-Phosphoribosyl-N-formylglycinamide + Tetrahydrofolate (R04326, EC 2.1.2.2). Catalysed by phosphoribosylglycinamide formyltransferase 1: OA238_c12670.
  L-Methionine <=> Methanethiol. O-Acetyl-L-homoserine + Methanethiol <=> L-Methionine + Acetate (R00651, EC 2.5.1.49). Catalysed by O-acetylhomoserine (thiol)-lyase: cysD (OA238_c07430).
  Methanethiol <=> Hydrogen sulfide. Methanethiol + Oxygen + H2O <=> Hydrogen sulfide + Formaldehyde + Hydrogen peroxide (R01851, EC 1.8.3.4). Catalysed by methanethiol oxidase: OA238_c03250, OA238_c13330.
  Thiosulfate <=> Sulfite. Thiosulfate + Cyanide ion <=> Sulfite + Thiocyanate (R01931, EC 2.8.1.1). Catalysed by thiosulfate/3-mercaptopyruvate sulfurtransferase: sseA, OA238_c24270.
  AMP <=> Adenine. AMP + H2O <=> Adenine + D-Ribose 5-phosphate (R00182, EC 3.2.2.4). Catalysed by AMP nucleosidase: amn (OA238_c47120).
  Adenosine <=> Adenine. Adenosine + Orthophosphate <=> Adenine + alpha-D-Ribose 1-phosphate (R01561, EC 2.4.2.1). Catalysed by purine-nucleoside phosphorylase: OA238_c04480; purine-nucleoside phosphorylase: deoD; purine-nucleoside/S-methyl-5'-thioadenosine phosphorylase / adenosine deaminase: OA238_c32240.
  AMP <=> Adenine. AMP + Diphosphate <=> Adenine + 5-Phospho-alpha-D-ribose 1-diphosphate (R00190, EC 2.4.2.7). Catalysed by adenine phosphoribosyltransferase: apt (OA238_c31460).
  ATP <=> AMP. ATP + H2O <=> AMP + Diphosphate (R00087, EC 3.6.1.9). Catalysed by nucleoside triphosphate diphosphatase: mazG.
  3',5'-Cyclic AMP <=> AMP. 3',5'-Cyclic AMP + H2O <=> AMP (R00191, EC 3.1.4.53). Catalysed by 3',5'-cyclic-AMP phosphodiesterase: OA238_c07660, OA238_c38850, OA238_c38860.
  dATP <=> dADP. dATP + Pyruvate <=> dADP + Phosphoenolpyruvate (R01138, EC 2.7.1.40). Catalysed by pyruvate kinase: pykF.
  dADP <=> dAMP. ATP + dAMP <=> ADP + dADP (R01547, EC 2.7.4.3). Catalysed by adenylate kinase: adk2.
  dAMP <=> Deoxyadenosine. dAMP + H2O <=> Deoxyadenosine + Orthophosphate (R02088, EC 3.1.3.5, 3.1.3.89). Catalysed by 5'/3'-nucleotidase: surE; 5'-nucleotidase: OA238_c41930; 5'-nucleotidase / UDP-sugar diphosphatase: OA238_c32940.
  Deoxyadenosine <=> Deoxyinosine. Deoxyadenosine + H2O <=> Deoxyinosine + Ammonia (R02556, EC 3.5.4.4). Catalysed by adenosine deaminase: add.
  Deoxyadenosine <=> Adenine. Deoxyadenosine + Orthophosphate <=> Adenine + 2-Deoxy-D-ribose 1-phosphate (R02557, EC 2.4.2.1). Catalysed by purine-nucleoside phosphorylase: OA238_c04480; purine-nucleoside phosphorylase: deoD.
  Sulfite <=> Sulfate. Sulfite + Quinone + H2O <=> Sulfate + Hydroquinone (R11487, EC 1.8.5.6). Catalysed by sulfite dehydrogenase (quinone) subunit SoeA: OA238_c35910.
  Methanethiol <=> Dimethyl sulfide. S-Adenosyl-L-methionine + Methanethiol <=> S-Adenosyl-L-homocysteine + Dimethyl sulfide (R11546, EC 2.1.1.334). Catalysed by methanethiol S-methyltransferase: OA238_c17280.
  L-Methionine <=> L-Methionine S-oxide. L-Methionine + Thioredoxin disulfide + H2O <=> L-Methionine S-oxide + Thioredoxin (R02025, EC 1.8.4.14). Catalysed by L-methionine (R)-S-oxide reductase: OA238_c40950.
  Cob(I)yrinate a,c diamide <=> Adenosyl cobyrinate a,c diamide. Cob(I)yrinate a,c diamide + ATP <=> Adenosyl cobyrinate a,c diamide + Triphosphate (R05220, EC 2.5.1.17). Catalysed by cob(I)alamin adenosyltransferase: OA238_c02390; cob(I)alamin adenosyltransferase: cobO.
  1-(5'-Phosphoribosyl)-5-amino-4-imidazolecarboxamide <=> 5-Amino-4-imidazolecarboxyamide. 1-(5'-Phosphoribosyl)-5-amino-4-imidazolecarboxamide + Diphosphate <=> 5-Amino-4-imidazolecarboxyamide + 5-Phospho-alpha-D-ribose 1-diphosphate (R04378, EC 2.4.2.7). Catalysed by adenine phosphoribosyltransferase: apt.
  Hypoxanthine <=> Adenine. Adenine + H2O <=> Hypoxanthine + Ammonia (R01244, EC 3.5.4.2). Catalysed by adenine deaminase: ade (OA238_c29010).
  Hypoxanthine <=> Deoxyinosine. Deoxyinosine + Orthophosphate <=> Hypoxanthine + 2-Deoxy-D-ribose 1-phosphate (R02748, EC 2.4.2.1). Catalysed by purine-nucleoside phosphorylase: OA238_c04480; purine-nucleoside phosphorylase: deoD.
  IMP <=> Hypoxanthine. IMP + Diphosphate <=> Hypoxanthine + 5-Phospho-alpha-D-ribose 1-diphosphate (R01132, EC 2.4.2.8). Catalysed by hypoxanthine phosphoribosyltransferase: hpt.
  Dimethylallyl diphosphate <=> tRNA containing 6-isopentenyladenosine. Dimethylallyl diphosphate + tRNA adenine <=> Diphosphate + tRNA containing 6-isopentenyladenosine (R01122, EC 2.5.1.75). Catalysed by tRNA dimethylallyltransferase: miaA (OA238_c21690).
  D-Fructose <=> D-Fructose 6-phosphate. ATP + D-Fructose <=> ADP + D-Fructose 6-phosphate (R00760, EC 2.7.1.4). Catalysed by fructokinase: OA238_c10040.
  D-Fructose 1-phosphate <=> Glycerone phosphate. D-Fructose 1-phosphate <=> Glycerone phosphate + D-Glyceraldehyde (R02568, EC 4.1.2.13). Catalysed by fructose-bisphosphate aldolase, class I: fda; fructose-bisphosphate aldolase, class II: OA238_c00440, OA238_c34910, OA238_c42180, OA238_c43190.
  D-Mannose <=> D-Mannose 6-phosphate. Protein N(pi)-phospho-L-histidine + D-Mannose <=> Protein histidine + D-Mannose 6-phosphate (R02630, EC 2.7.1.191). Catalysed by mannose PTS system EIIA component: OA238_c02320.
  alpha-D-Glucose <=> beta-D-Glucose (R01602, EC 5.1.3.3). Catalysed by aldose 1-epimerase: galM.
  beta-D-Glucose <=> beta-D-Glucose 6-phosphate. ATP + beta-D-Glucose <=> ADP + beta-D-Glucose 6-phosphate (R01600, EC 2.7.1.2). Catalysed by glucokinase: glk1, glk2.
  CTP <=> CMP. CTP + H2O <=> CMP + Diphosphate (R00515, EC 3.6.1.9). Catalysed by nucleoside triphosphate diphosphatase: mazG.
  CMP <=> Cytidine. CMP + H2O <=> Cytidine + Orthophosphate (R00511, EC 3.1.3.5). Catalysed by 5'/3'-nucleotidase: surE; 5'-nucleotidase / UDP-sugar diphosphatase: OA238_c32940.
  Cytidine <=> Uridine. Cytidine + H2O <=> Uridine + Ammonia (R01878, EC 3.5.4.5). Catalysed by cytidine deaminase: cdd (OA238_c33200).
  Uracil <=> Cytosine. Cytosine + H2O <=> Uracil + Ammonia (R00974, EC 3.5.4.1). Catalysed by cytosine/creatinine deaminase: OA238_c34540.
  Uracil <=> Pseudouridine 5'-phosphate. Uracil + D-Ribose 5-phosphate <=> Pseudouridine 5'-phosphate + H2O (R01055, EC 4.2.1.70). Catalysed by pseudouridylate synthase: OA238_c19780.
  CDP <=> CMP. ATP + CMP <=> ADP + CDP (R00512, EC 2.7.4.25). Catalysed by CMP/dCMP kinase: cmk (OA238_c30360).
  dCTP <=> dUTP. dCTP + H2O <=> dUTP + Ammonia (R02325, EC 3.5.4.13). Catalysed by dCTP deaminase: dcd (OA238_c22860).
  dUDP <=> dUMP. ATP + dUMP <=> ADP + dUDP (R02098, EC 2.7.4.9). Catalysed by dTMP kinase: tmk.
  (S)-5-Amino-3-oxohexanoic acid <=> L-3-Aminobutyryl-CoA. (S)-5-Amino-3-oxohexanoic acid + Acetyl-CoA <=> L-3-Aminobutyryl-CoA + Acetoacetate (R10564, EC 2.3.1.247). Catalysed by 3-keto-5-aminohexanoate cleavage enzyme: OA238_160p0810, OA238_160p0980.
  D-Lysine <=> 6-Amino-2-oxohexanoate. D-Lysine + 2-Oxo acid <=> 6-Amino-2-oxohexanoate + D-Amino acid (R02851, EC 2.6.1.21). Catalysed by D-alanine transaminase: dat.
  L-Serine <=> Dehydroalanine. L-Serine <=> Dehydroalanine + H2O (R00590, EC 4.3.1.17). Catalysed by L-serine dehydratase: sdaB.
  L-Serine <=> 5,10-Methylenetetrahydromethanopterin. L-Serine + 5,6,7,8-Tetrahydromethanopterin <=> 5,10-Methylenetetrahydromethanopterin + Glycine + H2O (R09099, EC 2.1.2.1). Catalysed by glycine hydroxymethyltransferase: glyA1.
  N-Acetyl-D-glucosamine <=> N-Acetyl-alpha-D-glucosamine 1-phosphate. N-Acetyl-D-glucosamine + ATP <=> N-Acetyl-alpha-D-glucosamine 1-phosphate + ADP (R08968, EC 2.7.1.162, 2.7.1.-). Catalysed by N-acetylmuramate 1-kinase: OA238_c44030.
  Chitobiose <=> N-Acetyl-D-glucosamine. Chitobiose + H2O <=> 2 N-Acetyl-D-glucosamine (R00022, EC 3.2.1.52). Catalysed by beta-N-acetylhexosaminidase: nagZ (OA238_c22900).
  Uroporphyrinogen I <=> Coproporphyrinogen I. Uroporphyrinogen I <=> Coproporphyrinogen I + 4 CO2 (R04972, EC 4.1.1.37). Catalysed by uroporphyrinogen decarboxylase: hemE.
  Heme <=> Heme O. Heme + H2O + trans,trans-Farnesyl diphosphate <=> Heme O + Diphosphate (R07411, EC 2.5.1.141). Catalysed by heme o synthase: ctaB (OA238_c31640).
  Heme O <=> Heme A. Heme O + H2O + 2 Acceptor <=> Heme A + 2 Reduced acceptor (R07412, EC 1.17.99.9). Catalysed by heme a synthase: OA238_c18700.
  Hydroxyproline <=> L-1-Pyrroline-3-hydroxy-5-carboxylate. Hydroxyproline + NAD+ <=> L-1-Pyrroline-3-hydroxy-5-carboxylate + NADH + H+ (R03291, EC 1.5.1.2). Catalysed by pyrroline-5-carboxylate reductase: proC1, proC2.
  Hydroxyproline <=> L-1-Pyrroline-3-hydroxy-5-carboxylate. Hydroxyproline + NADP+ <=> L-1-Pyrroline-3-hydroxy-5-carboxylate + NADPH + H+ (R03293, EC 1.5.1.2). Catalysed by pyrroline-5-carboxylate reductase: proC1, proC2.
  alpha-D-Ribose 1-phosphate <=> D-Ribose 5-phosphate (R01057, EC 5.4.2.2, 5.4.2.7). Catalysed by phosphoglucomutase: pgm; phosphopentomutase: deoB (OA238_c33180).
  UMP <=> UTP. UTP + H2O <=> UMP + Diphosphate (R00662, EC 3.6.1.9). Catalysed by nucleoside triphosphate diphosphatase: mazG.
